thiamine salvage IV (yeast) in Limosilactobacillus reuteri
Subsystem of I49 (AGStecher/OMM12-Resource), a genome-scale metabolic model of Limosilactobacillus reuteri. It holds 5 reactions and 3 genes.

reaction | equation | compartment | EC | gene rule | PMID
ATP:4-amino-5-hydroxymethyl-2-methylpyrimidine 5-phosphotransferase | ATP + Toxopyrimidine → H+ + ADP + 4-Amino-5-phosphomethyl-2-methylpyrimidine | cytosol | 2.7.1.49 | QQR14668_1 | -
ATP:4-amino-2-methyl-5-phosphomethylpyrimidine phosphotransferase | H+ + ATP + 4-Amino-5-phosphomethyl-2-methylpyrimidine ⇌ ADP + 4-Amino-2-methyl-5-diphosphomethylpyrimidine | cytosol | 2.7.4.7 | QQR14668_1 | -
2-methyl-4-amino-5-hydroxymethylpyrimidine-diphosphate:4-methyl-5-(2-phosphoethyl)-thiazole 2-methyl-4-aminopyridine-5-methenyltransferase | 4-Methyl-5--2-phosphoethyl-thiazole + 4-Amino-2-methyl-5-diphosphomethylpyrimidine → PPi + Thiamine phosphate | cytosol | 2.5.1.3 | QQR14667_1 | -
thiamine-phosphate diphosphorylase | H+ + 4-Amino-2-methyl-5-diphosphomethylpyrimidine + 2-(2-Carboxy-4-methylthiazol-5-yl)ethyl phosphate → PPi + CO2 + Thiamine phosphate | cytosol | 2.5.1.3 | QQR14667_1 | -
ATP:4-methyl-5-(2-hydroxyethyl)-thiazole 2-phosphotransferase | ATP + 4-Methyl-5--2-hydroxyethyl-thiazole → H+ + ADP + 4-Methyl-5--2-phosphoethyl-thiazole | cytosol | 2.7.1.50 | QQR14669_1 | -